Peptidoglycan biosynthesis - Pseudomonas syringae pv. tagetis
KEGG pathway psyi00550
Organism: Pseudomonas syringae pv. tagetis (Prokaryotes > Bacteria > other Gammaproteobacteria > Pseudomonas)
Projected from a reference pathway through KEGG orthologs, so not all of it need apply to this organism.
Class: Metabolism > Glycan biosynthesis and metabolism

[Reactions]
- UDP-N-acetyl-alpha-D-glucosamine => UDP-N-acetyl-3-(1-carboxyvinyl)-D-glucosamine. Phosphoenolpyruvate + UDP-N-acetyl-alpha-D-glucosamine <=> UDP-N-acetyl-3-(1-carboxyvinyl)-D-glucosamine + Orthophosphate (R00660, EC 2.5.1.7). Catalysed by UDP-N-acetylglucosamine 1-carboxyvinyltransferase: murA (MME58_21125).
- UDP-N-acetyl-3-(1-carboxyvinyl)-D-glucosamine => UDP-N-acetylmuramate. UDP-N-acetylmuramate + NAD+ <=> UDP-N-acetyl-3-(1-carboxyvinyl)-D-glucosamine + NADH + H+ (R03191, EC 1.3.1.98). Catalysed by UDP-N-acetylmuramate dehydrogenase: murB (MME58_07965).
- UDP-N-acetylmuramate => UDP-N-acetylmuramoyl-L-alanine. ATP + UDP-N-acetylmuramate + L-Alanine <=> ADP + Orthophosphate + UDP-N-acetylmuramoyl-L-alanine (R03193, EC 6.3.2.8). Catalysed by UDP-N-acetylmuramate--alanine ligase: murC (MME58_20960).
- UDP-N-acetylmuramoyl-L-alanine => UDP-N-acetylmuramoyl-L-alanyl-D-glutamate. ATP + UDP-N-acetylmuramoyl-L-alanine + D-Glutamate <=> ADP + Orthophosphate + UDP-N-acetylmuramoyl-L-alanyl-D-glutamate (R02783, EC 6.3.2.9). Catalysed by UDP-N-acetylmuramoylalanine--D-glutamate ligase: murD (MME58_20975).
- UDP-N-acetylmuramoyl-L-alanyl-gamma-D-glutamyl-L-lysine + D-Alanyl-D-alanine => UDPMurNAc(oyl-L-Ala-D-gamma-Glu-L-Lys-D-Ala-D-Ala). ATP + UDP-N-acetylmuramoyl-L-alanyl-gamma-D-glutamyl-L-lysine + D-Alanyl-D-alanine <=> ADP + Orthophosphate + UDPMurNAc(oyl-L-Ala-D-gamma-Glu-L-Lys-D-Ala-D-Ala) (R04573, EC 6.3.2.10). Catalysed by UDP-N-acetylmuramoyl-tripeptide--D-alanyl-D-alanine ligase: MME58_20985.
- UDPMurNAc(oyl-L-Ala-D-gamma-Glu-L-Lys-D-Ala-D-Ala) + di-trans,poly-cis-Undecaprenyl phosphate => MurAc(oyl-L-Ala-D-gamma-Glu-L-Lys-D-Ala-D-Ala)-diphospho-undecaprenol. UDPMurNAc(oyl-L-Ala-D-gamma-Glu-L-Lys-D-Ala-D-Ala) + di-trans,poly-cis-Undecaprenyl phosphate <=> UMP + MurAc(oyl-L-Ala-D-gamma-Glu-L-Lys-D-Ala-D-Ala)-diphospho-undecaprenol (R05629, EC 2.7.8.13). Catalysed by phospho-N-acetylmuramoyl-pentapeptide-transferase: mraY (MME58_20980).
- MurAc(oyl-L-Ala-D-gamma-Glu-L-Lys-D-Ala-D-Ala)-diphospho-undecaprenol => Undecaprenyl-diphospho-N-acetylmuramoyl-(N-acetylglucosamine)-L-alanyl-gamma-D-glutamyl-L-lysyl-D-alanyl-D-alanine. MurAc(oyl-L-Ala-D-gamma-Glu-L-Lys-D-Ala-D-Ala)-diphospho-undecaprenol + UDP-N-acetyl-alpha-D-glucosamine <=> Undecaprenyl-diphospho-N-acetylmuramoyl-(N-acetylglucosamine)-L-alanyl-gamma-D-glutamyl-L-lysyl-D-alanyl-D-alanine + UDP (R05662, EC 2.4.1.227). Catalysed by UDP-N-acetylglucosamine--N-acetylmuramyl-(pentapeptide) pyrophosphoryl-undecaprenol N-acetylglucosamine transferase: murG (MME58_20965).
- UDP-N-acetylmuramoyl-L-alanyl-D-glutamate => UDP-N-acetylmuramoyl-L-alanyl-gamma-D-glutamyl-meso-2,6-diaminopimelate. ATP + UDP-N-acetylmuramoyl-L-alanyl-D-glutamate + meso-2,6-Diaminoheptanedioate <=> ADP + Orthophosphate + UDP-N-acetylmuramoyl-L-alanyl-gamma-D-glutamyl-meso-2,6-diaminopimelate (R02788, EC 6.3.2.13). Catalysed by UDP-N-acetylmuramoyl-L-alanyl-D-glutamate--2,6-diaminopimelate ligase: MME58_20990.
- UDP-N-acetylmuramoyl-L-alanyl-gamma-D-glutamyl-meso-2,6-diaminopimelate + D-Alanyl-D-alanine => UDP-N-acetylmuramoyl-L-alanyl-D-glutamyl-6-carboxy-L-lysyl-D-alanyl-D-alanine. ATP + UDP-N-acetylmuramoyl-L-alanyl-gamma-D-glutamyl-meso-2,6-diaminopimelate + D-Alanyl-D-alanine <=> ADP + Orthophosphate + UDP-N-acetylmuramoyl-L-alanyl-D-glutamyl-6-carboxy-L-lysyl-D-alanyl-D-alanine (R04617, EC 6.3.2.10). Catalysed by UDP-N-acetylmuramoyl-tripeptide--D-alanyl-D-alanine ligase: MME58_20985.
- UDP-N-acetylmuramoyl-L-alanyl-D-glutamyl-6-carboxy-L-lysyl-D-alanyl-D-alanine + di-trans,poly-cis-Undecaprenyl phosphate => Undecaprenyl-diphospho-N-acetylmuramoyl-L-alanyl-D-glutamyl-meso-2,6-diaminopimeloyl-D-alanyl-D-alanine. UDP-N-acetylmuramoyl-L-alanyl-D-glutamyl-6-carboxy-L-lysyl-D-alanyl-D-alanine + di-trans,poly-cis-Undecaprenyl phosphate <=> UMP + Undecaprenyl-diphospho-N-acetylmuramoyl-L-alanyl-D-glutamyl-meso-2,6-diaminopimeloyl-D-alanyl-D-alanine (R05630, EC 2.7.8.13). Catalysed by phospho-N-acetylmuramoyl-pentapeptide-transferase: mraY.
- Undecaprenyl-diphospho-N-acetylmuramoyl-L-alanyl-D-glutamyl-meso-2,6-diaminopimeloyl-D-alanyl-D-alanine => Undecaprenyl-diphospho-N-acetylmuramoyl-(N-acetylglucosamine)-L-alanyl-D-glutamyl-meso-2,6-diaminopimeloyl-D-alanyl-D-alanine. Undecaprenyl-diphospho-N-acetylmuramoyl-L-alanyl-D-glutamyl-meso-2,6-diaminopimeloyl-D-alanyl-D-alanine + UDP-N-acetyl-alpha-D-glucosamine <=> Undecaprenyl-diphospho-N-acetylmuramoyl-(N-acetylglucosamine)-L-alanyl-D-glutamyl-meso-2,6-diaminopimeloyl-D-alanyl-D-alanine + UDP (R05032, EC 2.4.1.227). Catalysed by UDP-N-acetylglucosamine--N-acetylmuramyl-(pentapeptide) pyrophosphoryl-undecaprenol N-acetylglucosamine transferase: murG.
- UDP-N-acetyl-3-(1-carboxyvinyl)-D-glucosamine => UDP-N-acetylmuramate. UDP-N-acetylmuramate + NADP+ <=> UDP-N-acetyl-3-(1-carboxyvinyl)-D-glucosamine + NADPH + H+ (R03192, EC 1.3.1.98). Catalysed by UDP-N-acetylmuramate dehydrogenase: murB.
- D-Alanine <=> D-Alanyl-D-alanine. ATP + 2 D-Alanine <=> ADP + Orthophosphate + D-Alanyl-D-alanine (R01150, EC 6.3.2.4). Catalysed by D-alanine-D-alanine ligase: ddlA (MME58_20070), MME58_20955.
- trans,trans-Farnesyl diphosphate => di-trans,poly-cis-Undecaprenyl diphosphate. trans,trans-Farnesyl diphosphate + 8 Isopentenyl diphosphate <=> di-trans,poly-cis-Undecaprenyl diphosphate + 8 Diphosphate (R06447, EC 2.5.1.31). Catalysed by undecaprenyl diphosphate synthase: uppS (MME58_06740).
- di-trans,poly-cis-Undecaprenyl diphosphate => di-trans,poly-cis-Undecaprenyl phosphate. di-trans,poly-cis-Undecaprenyl diphosphate + H2O <=> di-trans,poly-cis-Undecaprenyl phosphate + Orthophosphate (R05627, EC 3.6.1.27). Catalysed by undecaprenyl-diphosphatase: MME58_15325.

[Other genes on the map]
- mtgA (MME58_24245): monofunctional biosynthetic peptidoglycan transglycosylase [K03814; EC 2.4.99.28]
- MME58_01635: penicillin-binding protein 1A [K05366; EC 2.4.99.28, 3.4.16.4]
- mrcB (MME58_04010): penicillin-binding protein 1B [K05365; EC 2.4.99.28, 3.4.16.4]
- pbpC (MME58_22500): peptidoglycan glycosyltransferase PbpC [K05367; EC 2.4.99.28]
- mrdA (MME58_12185): penicillin-binding protein 2 [K05515; EC 3.4.16.4]
- mrdA (MME58_22390): penicillin-binding protein 2 [K05515; EC 3.4.16.4]
- MME58_20995: penicillin-binding protein 2 [K03587; EC 3.4.16.4]
- MME58_22370: D-alanyl-D-alanine carboxypeptidase [K07258; EC 3.4.16.4]
- dacB (MME58_10815): D-alanyl-D-alanine carboxypeptidase/D-alanyl-D-alanine-endopeptidase [K07259; EC 3.4.16.4, 3.4.21.-]
